Pathway: Chloroalkane and chloroalkene degradation - Arthrobacter sp. 24S4-2
KEGG pathway artz00625
Organism: Arthrobacter sp. 24S4-2 (Prokaryotes > Bacteria > Actinomycetota > Arthrobacter)
Projected from a reference pathway through KEGG orthologs, so not all of it need apply to this organism.
Only part of this genome's gene assignments is listed here.
Class: Metabolism > Xenobiotics biodegradation and metabolism

Reactions
  Formaldehyde => Formate. Formaldehyde + NAD+ + H2O <=> Formate + NADH + H+ (R00604, EC 1.2.1.46). Catalysed by glutathione-independent formaldehyde dehydrogenase: fdhA (FCN77_03230).
